Methylglyoxal Metabolism in Limosilactobacillus reuteri
Subsystem of Lreu_LR13 (Lactobacillus_reuteri_MM41A_GEM), a genome-scale metabolic model of Limosilactobacillus reuteri. It holds 3 reactions and 6 genes.
The model file names no subsystems; reactions are grouped by the subsystem or pathway that their identifiers have in BiGG, VMH, KEGG or MetaCyc, so a group may be only a fragment of its pathway.

1. Aldose reductase (methylglyoxal) (ALR2), EC 1.1.1.-
   H+ + Methylglyoxal + Nicotinamide adenine dinucleotide phosphate - reduced → Acetol cytosol + Nicotinamide adenine dinucleotide phosphate  (cytosol)
   Genes: (DKZ24_09315 or DKZ24_11210 or b0207_missing or b3001_missing) or DKZ24_03970

2. Aldose reductase (methylglyoxal) (nadh) (ALR2x)
   H+ + Methylglyoxal + Nicotinamide adenine dinucleotide - reduced → Acetol cytosol + Nicotinamide adenine dinucleotide  (cytosol)
   Genes: DKZ24_11875

3. D-Lactaldehyde:NAD+ 1-oxidoreductase (LALDO2x), EC 1.1.1.78, 1.1.1.79
   H+ + Methylglyoxal + Nicotinamide adenine dinucleotide - reduced → D-Lactaldehyde + Nicotinamide adenine dinucleotide  (cytosol)
   Genes: DKZ24_03970